One subsystem of BO (cumbof/muODE), a genome-scale metabolic model of an organism or community that the file does not name: 5 reactions and 3 genes.

reaction | equation | compartment | EC | gene rule | PMID
glutamine racemase | L-Glutamine <=> D-Glutamine | cytosol | 5.1.1.10, 5.1.1.1 | CP012938_1_1405 or CP012938_1_4275 or CP012938_1_4319 | -
serine racemase | L-Serine <=> D-Serine | cytosol | 5.1.1.10, 5.1.1.1 | CP012938_1_1405 or CP012938_1_4275 or CP012938_1_4319 | -
ornithine racemase | Ornithine <=> D-Ornithine | cytosol | 5.1.1.10, 5.1.1.1 | CP012938_1_1405 or CP012938_1_4275 or CP012938_1_4319 | -
2-Amino-3-mercaptopropionic acid racemase | L-Cysteine <=> D-Cysteine | cytosol | 5.1.1.10, 5.1.1.1 | CP012938_1_1405 or CP012938_1_4275 or CP012938_1_4319 | -
amino-acid racemase | L-Amino acid <=> D-Amino acid | cytosol | 5.1.1.10, 5.1.1.1 | CP012938_1_1405 or CP012938_1_4275 or CP012938_1_4319 | -

Genes: CP012938_1_1405, CP012938_1_4275, CP012938_1_4319

Subsystem: L-ornithine degradation II (Stickland reaction)